Pathway: Metabolic pathways - Malaciobacter canalis (part 1 of 6)
KEGG pathway acaa01100
Organism: Malaciobacter canalis (Prokaryotes > Bacteria > Campylobacterota > Malaciobacter)
Derived from the reference map by orthology, which does not show that the pathway is active here.
Class: Pathway map

Fatty acid biosynthesis, elongation (module M00083, complete in this genome):
Step 1: Acetyl-[acyl-carrier protein] + Malonyl-[acyl-carrier protein] <=> Acetoacetyl-[acp]. Acetyl-[acyl-carrier protein] + Malonyl-[acyl-carrier protein] <=> Acetoacetyl-[acp] + CO2 + Acyl-carrier protein (R04355, EC 2.3.1.179). Catalysed by 3-oxoacyl-[acyl-carrier-protein] synthase II: fabF (ACAN_0409).
Step 2: Acetoacetyl-[acp] <=> (3R)-3-Hydroxybutanoyl-[acyl-carrier protein]. (3R)-3-Hydroxybutanoyl-[acyl-carrier protein] + NADP+ <=> Acetoacetyl-[acp] + NADPH + H+ (R04533, EC 1.1.1.100). Catalysed by 3-oxoacyl-[acyl-carrier protein] reductase: fabG (ACAN_0411).
Step 3: (3R)-3-Hydroxybutanoyl-[acyl-carrier protein] <=> But-2-enoyl-[acyl-carrier protein]. (3R)-3-Hydroxybutanoyl-[acyl-carrier protein] <=> But-2-enoyl-[acyl-carrier protein] + H2O (R04428, EC 4.2.1.59). Catalysed by 3-hydroxyacyl-[acyl-carrier-protein] dehydratase: fabZ (ACAN_2709).
Step 4: But-2-enoyl-[acyl-carrier protein] <=> Butyryl-[acp]. Butyryl-[acp] + NAD+ <=> But-2-enoyl-[acyl-carrier protein] + NADH + H+ (R04429, EC 1.3.1.9). Catalysed by enoyl-[acyl-carrier protein] reductase I: fabI (ACAN_0341). Alternatively: Butyryl-[acp] + NADP+ <=> But-2-enoyl-[acyl-carrier protein] + NADPH + H+ (R04430, EC 1.3.1.10). Catalysed by enoyl-[acyl-carrier protein] reductase I: fabI.
Step 5: Butyryl-[acp] + Malonyl-[acyl-carrier protein] <=> 3-Oxohexanoyl-[acp]. Butyryl-[acp] + Malonyl-[acyl-carrier protein] <=> 3-Oxohexanoyl-[acp] + CO2 + Acyl-carrier protein (R04952, EC 2.3.1.179). Catalysed by 3-oxoacyl-[acyl-carrier-protein] synthase II: fabF.
Step 6: 3-Oxohexanoyl-[acp] <=> (3R)-3-Hydroxyhexanoyl-[acyl-carrier protein]. (3R)-3-Hydroxyhexanoyl-[acyl-carrier protein] + NADP+ <=> 3-Oxohexanoyl-[acp] + NADPH + H+ (R04953, EC 1.1.1.100). Catalysed by 3-oxoacyl-[acyl-carrier protein] reductase: fabG.
Step 7: (3R)-3-Hydroxyhexanoyl-[acyl-carrier protein] <=> trans-Hex-2-enoyl-[acp]. (3R)-3-Hydroxyhexanoyl-[acyl-carrier protein] <=> trans-Hex-2-enoyl-[acp] + H2O (R04954, EC 4.2.1.59). Catalysed by 3-hydroxyacyl-[acyl-carrier-protein] dehydratase: fabZ.
Step 8: trans-Hex-2-enoyl-[acp] <=> Hexanoyl-[acp]. Hexanoyl-[acp] + NAD+ <=> trans-Hex-2-enoyl-[acp] + NADH + H+ (R04955, EC 1.3.1.9). Catalysed by enoyl-[acyl-carrier protein] reductase I: fabI. Alternatively: Hexanoyl-[acp] + NADP+ <=> trans-Hex-2-enoyl-[acp] + NADPH + H+ (R04956, EC 1.3.1.10). Catalysed by enoyl-[acyl-carrier protein] reductase I: fabI.
Step 9: Hexanoyl-[acp] + Malonyl-[acyl-carrier protein] <=> 3-Oxooctanoyl-[acp]. Hexanoyl-[acp] + Malonyl-[acyl-carrier protein] <=> 3-Oxooctanoyl-[acp] + CO2 + Acyl-carrier protein (R04957, EC 2.3.1.179). Catalysed by 3-oxoacyl-[acyl-carrier-protein] synthase II: fabF.
Step 10: 3-Oxooctanoyl-[acp] <=> (3R)-3-Hydroxyoctanoyl-[acyl-carrier protein]. (3R)-3-Hydroxyoctanoyl-[acyl-carrier protein] + NADP+ <=> 3-Oxooctanoyl-[acp] + NADPH + H+ (R04536, EC 1.1.1.100). Catalysed by 3-oxoacyl-[acyl-carrier protein] reductase: fabG.
Step 11: (3R)-3-Hydroxyoctanoyl-[acyl-carrier protein] <=> trans-Oct-2-enoyl-[acp]. (3R)-3-Hydroxyoctanoyl-[acyl-carrier protein] <=> trans-Oct-2-enoyl-[acp] + H2O (R04537, EC 4.2.1.59). Catalysed by 3-hydroxyacyl-[acyl-carrier-protein] dehydratase: fabZ.
Step 12: trans-Oct-2-enoyl-[acp] <=> Octanoyl-[acp]. Octanoyl-[acp] + NAD+ <=> trans-Oct-2-enoyl-[acp] + NADH + H+ (R04958, EC 1.3.1.9). Catalysed by enoyl-[acyl-carrier protein] reductase I: fabI. Alternatively: Octanoyl-[acp] + NADP+ <=> trans-Oct-2-enoyl-[acp] + NADPH + H+ (R04959, EC 1.3.1.10). Catalysed by enoyl-[acyl-carrier protein] reductase I: fabI.
Step 13: Octanoyl-[acp] + Malonyl-[acyl-carrier protein] <=> 3-Oxodecanoyl-[acp]. Octanoyl-[acp] + Malonyl-[acyl-carrier protein] <=> 3-Oxodecanoyl-[acp] + CO2 + Acyl-carrier protein (R04960, EC 2.3.1.179). Catalysed by 3-oxoacyl-[acyl-carrier-protein] synthase II: fabF.
Step 14: 3-Oxodecanoyl-[acp] <=> (3R)-3-Hydroxydecanoyl-[acyl-carrier protein]. (3R)-3-Hydroxydecanoyl-[acyl-carrier protein] + NADP+ <=> 3-Oxodecanoyl-[acp] + NADPH (R04534, EC 1.1.1.100). Catalysed by 3-oxoacyl-[acyl-carrier protein] reductase: fabG.
Step 15: (3R)-3-Hydroxydecanoyl-[acyl-carrier protein] <=> trans-Dec-2-enoyl-[acp]. (3R)-3-Hydroxydecanoyl-[acyl-carrier protein] <=> trans-Dec-2-enoyl-[acp] + H2O (R04535, EC 4.2.1.59). Catalysed by 3-hydroxyacyl-[acyl-carrier-protein] dehydratase: fabZ.
Step 16: trans-Dec-2-enoyl-[acp] <=> Decanoyl-[acp]. Decanoyl-[acp] + NAD+ <=> trans-Dec-2-enoyl-[acp] + NADH + H+ (R04961, EC 1.3.1.9). Catalysed by enoyl-[acyl-carrier protein] reductase I: fabI. Alternatively: Decanoyl-[acp] + NADP+ <=> trans-Dec-2-enoyl-[acp] + NADPH + H+ (R04962, EC 1.3.1.10). Catalysed by enoyl-[acyl-carrier protein] reductase I: fabI.
Step 17: Decanoyl-[acp] + Malonyl-[acyl-carrier protein] <=> 3-Oxododecanoyl-[acp]. Decanoyl-[acp] + Malonyl-[acyl-carrier protein] <=> 3-Oxododecanoyl-[acp] + CO2 + Acyl-carrier protein (R04963, EC 2.3.1.179). Catalysed by 3-oxoacyl-[acyl-carrier-protein] synthase II: fabF.
Step 18: 3-Oxododecanoyl-[acp] <=> (3R)-3-Hydroxydodecanoyl-[acyl-carrier protein]. (3R)-3-Hydroxydodecanoyl-[acyl-carrier protein] + NADP+ <=> 3-Oxododecanoyl-[acp] + NADPH + H+ (R04964, EC 1.1.1.100). Catalysed by 3-oxoacyl-[acyl-carrier protein] reductase: fabG.
Step 19: (3R)-3-Hydroxydodecanoyl-[acyl-carrier protein] <=> trans-Dodec-2-enoyl-[acp]. (3R)-3-Hydroxydodecanoyl-[acyl-carrier protein] <=> trans-Dodec-2-enoyl-[acp] + H2O (R04965, EC 4.2.1.59). Catalysed by 3-hydroxyacyl-[acyl-carrier-protein] dehydratase: fabZ.
Step 20: trans-Dodec-2-enoyl-[acp] <=> Dodecanoyl-[acyl-carrier protein]. Dodecanoyl-[acyl-carrier protein] + NAD+ <=> trans-Dodec-2-enoyl-[acp] + NADH + H+ (R04724, EC 1.3.1.9). Catalysed by enoyl-[acyl-carrier protein] reductase I: fabI. Alternatively: Dodecanoyl-[acyl-carrier protein] + NADP+ <=> trans-Dodec-2-enoyl-[acp] + NADPH + H+ (R04725, EC 1.3.1.10). Catalysed by enoyl-[acyl-carrier protein] reductase I: fabI.
Step 21: Dodecanoyl-[acyl-carrier protein] + Malonyl-[acyl-carrier protein] <=> 3-Oxotetradecanoyl-[acp]. Dodecanoyl-[acyl-carrier protein] + Malonyl-[acyl-carrier protein] <=> 3-Oxotetradecanoyl-[acp] + CO2 + Acyl-carrier protein (R04726, EC 2.3.1.179). Catalysed by 3-oxoacyl-[acyl-carrier-protein] synthase II: fabF.
Step 22: 3-Oxotetradecanoyl-[acp] <=> (3R)-3-Hydroxytetradecanoyl-[acyl-carrier protein]. (3R)-3-Hydroxytetradecanoyl-[acyl-carrier protein] + NADP+ <=> 3-Oxotetradecanoyl-[acp] + NADPH + H+ (R04566, EC 1.1.1.100). Catalysed by 3-oxoacyl-[acyl-carrier protein] reductase: fabG.
Step 23: (3R)-3-Hydroxytetradecanoyl-[acyl-carrier protein] <=> trans-Tetradec-2-enoyl-[acp]. (3R)-3-Hydroxytetradecanoyl-[acyl-carrier protein] <=> trans-Tetradec-2-enoyl-[acp] + H2O (R04568, EC 4.2.1.59). Catalysed by 3-hydroxyacyl-[acyl-carrier-protein] dehydratase: fabZ.
Step 24: trans-Tetradec-2-enoyl-[acp] <=> Tetradecanoyl-[acp]. Tetradecanoyl-[acp] + NAD+ <=> trans-Tetradec-2-enoyl-[acp] + NADH + H+ (R04966, EC 1.3.1.9). Catalysed by enoyl-[acyl-carrier protein] reductase I: fabI. Alternatively: Tetradecanoyl-[acp] + NADP+ <=> trans-Tetradec-2-enoyl-[acp] + NADPH + H+ (R04967, EC 1.3.1.10). Catalysed by enoyl-[acyl-carrier protein] reductase I: fabI.
Step 25: Tetradecanoyl-[acp] + Malonyl-[acyl-carrier protein] <=> 3-Oxohexadecanoyl-[acp]. Tetradecanoyl-[acp] + Malonyl-[acyl-carrier protein] <=> 3-Oxohexadecanoyl-[acp] + CO2 + Acyl-carrier protein (R04968, EC 2.3.1.179). Catalysed by 3-oxoacyl-[acyl-carrier-protein] synthase II: fabF.
Step 26: 3-Oxohexadecanoyl-[acp] <=> (3R)-3-Hydroxypalmitoyl-[acyl-carrier protein]. (3R)-3-Hydroxypalmitoyl-[acyl-carrier protein] + NADP+ <=> 3-Oxohexadecanoyl-[acp] + NADPH + H+ (R04543, EC 1.1.1.100). Catalysed by 3-oxoacyl-[acyl-carrier protein] reductase: fabG.
Step 27: (3R)-3-Hydroxypalmitoyl-[acyl-carrier protein] <=> trans-Hexadec-2-enoyl-[acp]. (3R)-3-Hydroxypalmitoyl-[acyl-carrier protein] <=> trans-Hexadec-2-enoyl-[acp] + H2O (R04544, EC 4.2.1.59). Catalysed by 3-hydroxyacyl-[acyl-carrier-protein] dehydratase: fabZ.
Step 28: trans-Hexadec-2-enoyl-[acp] <=> Hexadecanoyl-[acp]. Hexadecanoyl-[acp] + NAD+ <=> trans-Hexadec-2-enoyl-[acp] + NADH + H+ (R04969, EC 1.3.1.9). Catalysed by enoyl-[acyl-carrier protein] reductase I: fabI. Alternatively: Hexadecanoyl-[acp] + NADP+ <=> trans-Hexadec-2-enoyl-[acp] + NADPH + H+ (R04970, EC 1.3.1.10). Catalysed by enoyl-[acyl-carrier protein] reductase I: fabI.

De novo purine biosynthesis, PRPP + glutamine => IMP (module M00048, complete in this genome):
Step 1: 5-Phospho-alpha-D-ribose 1-diphosphate + L-Glutamine <=> 5-Phosphoribosylamine. 5-Phosphoribosylamine + Diphosphate + L-Glutamate <=> L-Glutamine + 5-Phospho-alpha-D-ribose 1-diphosphate + H2O (R01072, EC 2.4.2.14). Catalysed by amidophosphoribosyltransferase: purF (ACAN_0363).
Step 2: 5-Phosphoribosylamine <=> 5'-Phosphoribosylglycinamide. ATP + 5-Phosphoribosylamine + Glycine <=> ADP + Orthophosphate + 5'-Phosphoribosylglycinamide (R04144, EC 6.3.4.13). Catalysed by phosphoribosylamine---glycine ligase: purD (ACAN_1474).
Step 3: 5'-Phosphoribosylglycinamide <=> 5'-Phosphoribosyl-N-formylglycinamide. 10-Formyltetrahydrofolate + 5'-Phosphoribosylglycinamide <=> Tetrahydrofolate + 5'-Phosphoribosyl-N-formylglycinamide (R04325, EC 2.1.2.2). Catalysed by phosphoribosylglycinamide formyltransferase 1: purN (ACAN_2789). Alternatively: Formate + ATP + 5'-Phosphoribosylglycinamide <=> ADP + Orthophosphate + 5'-Phosphoribosyl-N-formylglycinamide (R06974, EC 6.3.1.21). Catalysed by phosphoribosylglycinamide formyltransferase 2: purT (ACAN_0157).
Step 4: 5'-Phosphoribosyl-N-formylglycinamide <=> 2-(Formamido)-N1-(5'-phosphoribosyl)acetamidine. ATP + 5'-Phosphoribosyl-N-formylglycinamide + L-Glutamine + H2O <=> ADP + Orthophosphate + 2-(Formamido)-N1-(5'-phosphoribosyl)acetamidine + L-Glutamate (R04463, EC 6.3.5.3). Catalysed by phosphoribosylformylglycinamidine synthase subunit PurS: purS (ACAN_0328); phosphoribosylformylglycinamidine synthase subunit PurQ / glutaminase: purQ (ACAN_0329); phosphoribosylformylglycinamidine synthase subunit PurL: purL (ACAN_2143).
Step 5: 2-(Formamido)-N1-(5'-phosphoribosyl)acetamidine <=> Aminoimidazole ribotide. ATP + 2-(Formamido)-N1-(5'-phosphoribosyl)acetamidine <=> ADP + Orthophosphate + Aminoimidazole ribotide (R04208, EC 6.3.3.1). Catalysed by phosphoribosylformylglycinamidine cyclo-ligase: purM (ACAN_0161).
Step 6: Aminoimidazole ribotide <=> 5-Carboxyamino-1-(5-phospho-D-ribosyl)imidazole. ATP + Aminoimidazole ribotide + HCO3- <=> ADP + Orthophosphate + 5-Carboxyamino-1-(5-phospho-D-ribosyl)imidazole (R07404, EC 6.3.4.18). Catalysed by 5-(carboxyamino)imidazole ribonucleotide synthase: purK (ACAN_1799).
Step 7: 5-Carboxyamino-1-(5-phospho-D-ribosyl)imidazole <=> 1-(5-Phospho-D-ribosyl)-5-amino-4-imidazolecarboxylate (R07405, EC 5.4.99.18). Catalysed by 5-(carboxyamino)imidazole ribonucleotide mutase: purE (ACAN_1798), purE2 (ACAN_2289).
Step 8: 1-(5-Phospho-D-ribosyl)-5-amino-4-imidazolecarboxylate <=> 1-(5'-Phosphoribosyl)-5-amino-4-(N-succinocarboxamide)-imidazole. ATP + 1-(5-Phospho-D-ribosyl)-5-amino-4-imidazolecarboxylate + L-Aspartate <=> ADP + Orthophosphate + 1-(5'-Phosphoribosyl)-5-amino-4-(N-succinocarboxamide)-imidazole (R04591, EC 6.3.2.6). Catalysed by phosphoribosylaminoimidazole-succinocarboxamide synthase: purC (ACAN_0327).
Step 9: 1-(5'-Phosphoribosyl)-5-amino-4-(N-succinocarboxamide)-imidazole <=> 1-(5'-Phosphoribosyl)-5-amino-4-imidazolecarboxamide. 1-(5'-Phosphoribosyl)-5-amino-4-(N-succinocarboxamide)-imidazole <=> Fumarate + 1-(5'-Phosphoribosyl)-5-amino-4-imidazolecarboxamide (R04559, EC 4.3.2.2). Catalysed by adenylosuccinate lyase: purB (ACAN_0015).
Step 10: 1-(5'-Phosphoribosyl)-5-amino-4-imidazolecarboxamide <=> 1-(5'-Phosphoribosyl)-5-formamido-4-imidazolecarboxamide. 10-Formyltetrahydrofolate + 1-(5'-Phosphoribosyl)-5-amino-4-imidazolecarboxamide <=> Tetrahydrofolate + 1-(5'-Phosphoribosyl)-5-formamido-4-imidazolecarboxamide (R04560, EC 2.1.2.3). Catalysed by phosphoribosylaminoimidazolecarboxamide formyltransferase / IMP cyclohydrolase: purH (ACAN_2142).
Step 11: 1-(5'-Phosphoribosyl)-5-formamido-4-imidazolecarboxamide <=> IMP. IMP + H2O <=> 1-(5'-Phosphoribosyl)-5-formamido-4-imidazolecarboxamide (R01127, EC 3.5.4.10). Catalysed by phosphoribosylaminoimidazolecarboxamide formyltransferase / IMP cyclohydrolase: purH.

Valine/isoleucine biosynthesis, pyruvate => valine / 2-oxobutanoate => isoleucine (module M00019, complete in this genome):
Step 1: Pyruvate <=> (S)-2-Acetolactate. (S)-2-Acetolactate + CO2 <=> 2 Pyruvate (R00226, EC 2.2.1.6). Catalysed by acetolactate synthase I/II/III large subunit: ilvI (ACAN_1481), als (ACAN_2395); acetolactate synthase I/III small subunit: ilvH (ACAN_1480).
Step 2: (S)-2-Acetolactate <=> 3-Hydroxy-3-methyl-2-oxobutanoic acid (R05071, EC 1.1.1.86). Catalysed by ketol-acid reductoisomerase: ilvC (ACAN_2480).
Step 3: 3-Hydroxy-3-methyl-2-oxobutanoic acid => (R)-2,3-Dihydroxy-3-methylbutanoate. (R)-2,3-Dihydroxy-3-methylbutanoate + NADP+ <=> 3-Hydroxy-3-methyl-2-oxobutanoic acid + NADPH + H+ (R04440, EC 1.1.1.86). Catalysed by ketol-acid reductoisomerase: ilvC.
Alternative to steps 2-3: (S)-2-Acetolactate => (R)-2,3-Dihydroxy-3-methylbutanoate. (R)-2,3-Dihydroxy-3-methylbutanoate + NADP+ <=> (S)-2-Acetolactate + NADPH + H+ (R04439, EC 1.1.1.86). Catalysed by ketol-acid reductoisomerase: ilvC.
Step 4: (R)-2,3-Dihydroxy-3-methylbutanoate <=> 3-Methyl-2-oxobutanoic acid. (R)-2,3-Dihydroxy-3-methylbutanoate <=> 3-Methyl-2-oxobutanoic acid + H2O (R04441, EC 4.2.1.9). Catalysed by dihydroxy-acid dehydratase: ilvD (ACAN_2595).
Step 5: 3-Methyl-2-oxobutanoic acid <=> L-Valine. L-Valine + 2-Oxoglutarate <=> 3-Methyl-2-oxobutanoic acid + L-Glutamate (R01214, EC 2.6.1.42). Catalysed by branched-chain amino acid aminotransferase: ilvE (ACAN_0181).
Step 6: New starting compound: 2-Oxobutanoate <=> (S)-2-Aceto-2-hydroxybutanoate. Pyruvate + 2-Oxobutanoate <=> (S)-2-Aceto-2-hydroxybutanoate + CO2 (R08648, EC 2.2.1.6). Catalysed by acetolactate synthase I/II/III large subunit: ilvI, als; acetolactate synthase I/III small subunit: ilvH.
Step 7: (S)-2-Aceto-2-hydroxybutanoate <=> (R)-3-Hydroxy-3-methyl-2-oxopentanoate (R05069, EC 1.1.1.86). Catalysed by ketol-acid reductoisomerase: ilvC.
Step 8: (R)-3-Hydroxy-3-methyl-2-oxopentanoate => (R)-2,3-Dihydroxy-3-methylpentanoate. (R)-2,3-Dihydroxy-3-methylpentanoate + NADP+ <=> (R)-3-Hydroxy-3-methyl-2-oxopentanoate + NADPH + H+ (R05068, EC 1.1.1.86). Catalysed by ketol-acid reductoisomerase: ilvC.
Step 9: (R)-2,3-Dihydroxy-3-methylpentanoate <=> (S)-3-Methyl-2-oxopentanoic acid. (R)-2,3-Dihydroxy-3-methylpentanoate <=> (S)-3-Methyl-2-oxopentanoic acid + H2O (R05070, EC 4.2.1.9). Catalysed by dihydroxy-acid dehydratase: ilvD.
Step 10: (S)-3-Methyl-2-oxopentanoic acid <=> L-Isoleucine. L-Isoleucine + 2-Oxoglutarate <=> (S)-3-Methyl-2-oxopentanoic acid + L-Glutamate (R02199, EC 2.6.1.42). Catalysed by branched-chain amino acid aminotransferase: ilvE.

Heme biosynthesis, plants and bacteria, glutamate => heme (module M00121, complete in this genome):
Step 1: L-Glutamate <=> L-Glutamyl-tRNA(Glu). tRNA(Glu) + L-Glutamate + ATP <=> L-Glutamyl-tRNA(Glu) + Diphosphate + AMP (R05578, EC 6.1.1.17). Catalysed by glutamyl-tRNA synthetase: gltX2 (ACAN_0044), gltX1 (ACAN_1428).
Step 2: L-Glutamyl-tRNA(Glu) <=> (S)-4-Amino-5-oxopentanoate. L-Glutamyl-tRNA(Glu) + NADPH + H+ <=> (S)-4-Amino-5-oxopentanoate + tRNA(Glu) + NADP+ (R04109, EC 1.2.1.70). Catalysed by glutamyl-tRNA reductase: hemA (ACAN_0534).
Step 3: (S)-4-Amino-5-oxopentanoate <=> 5-Aminolevulinate. 5-Aminolevulinate <=> (S)-4-Amino-5-oxopentanoate (R02272, EC 5.4.3.8). Catalysed by glutamate-1-semialdehyde 2,1-aminomutase: hemL (ACAN_1180).
Step 4: 5-Aminolevulinate <=> Porphobilinogen. 2 5-Aminolevulinate <=> Porphobilinogen + 2 H2O (R00036, EC 4.2.1.24). Catalysed by porphobilinogen synthase: hemB (ACAN_1402).
Step 5: Porphobilinogen <=> Hydroxymethylbilane. 4 Porphobilinogen + H2O <=> Hydroxymethylbilane + 4 Ammonia (R00084, EC 2.5.1.61). Catalysed by hydroxymethylbilane synthase: hemC (ACAN_2422).
Step 6: Hydroxymethylbilane <=> Uroporphyrinogen III. Hydroxymethylbilane <=> Uroporphyrinogen III + H2O (R03165, EC 4.2.1.75). Catalysed by uroporphyrinogen-III synthase: hemD (ACAN_1475).
Step 7: Uroporphyrinogen III <=> Coproporphyrinogen III. Uroporphyrinogen III <=> Coproporphyrinogen III + 4 CO2 (R03197, EC 4.1.1.37). Catalysed by uroporphyrinogen decarboxylase: hemE (ACAN_1953).
Step 8: Coproporphyrinogen III <=> Protoporphyrinogen IX. Coproporphyrinogen III + 2 S-Adenosyl-L-methionine <=> Protoporphyrinogen IX + 2 CO2 + 2 L-Methionine + 2 5'-Deoxyadenosine (R06895, EC 1.3.98.3). Catalysed by oxygen-independent coproporphyrinogen III oxidase: hemN1 (ACAN_1392).
Step 9: Protoporphyrinogen IX <=> Protoporphyrin. Protoporphyrinogen IX + 3 Quinone <=> Protoporphyrin + 3 Hydroquinone (R09489, EC 1.3.5.3). Catalysed by menaquinone-dependent protoporphyrinogen oxidase: hemG (ACAN_2138). Alternatively: Protoporphyrinogen IX + 3 Acceptor <=> Protoporphyrin + 3 Reduced acceptor (R12605, EC 1.3.99.-). Catalysed by protoporphyrinogen IX oxidase: ACAN_0054.
Step 10: Protoporphyrin <=> Heme. Protoporphyrin + Fe2+ <=> Heme + 2 H+ (R00310, EC 4.98.1.1). Catalysed by protoporphyrin/coproporphyrin ferrochelatase: hemH1 (ACAN_0693), hemH2 (ACAN_2162).

Histidine biosynthesis, PRPP => histidine (module M00026, complete in this genome):
Step 1: 5-Phospho-alpha-D-ribose 1-diphosphate <=> 1-(5-Phospho-D-ribosyl)-ATP. 1-(5-Phospho-D-ribosyl)-ATP + Diphosphate <=> ATP + 5-Phospho-alpha-D-ribose 1-diphosphate (R01071, EC 2.4.2.17). Catalysed by ATP phosphoribosyltransferase: hisG(S) (ACAN_0444).
Step 2: 1-(5-Phospho-D-ribosyl)-ATP <=> Phosphoribosyl-AMP. 1-(5-Phospho-D-ribosyl)-ATP + H2O <=> Phosphoribosyl-AMP + Diphosphate (R04035, EC 3.6.1.31). Catalysed by phosphoribosyl-AMP cyclohydrolase / phosphoribosyl-ATP pyrophosphohydrolase: hisIE (ACAN_0179).
Step 3: Phosphoribosyl-AMP <=> 5-(5-Phospho-D-ribosylaminoformimino)-1-(5-phosphoribosyl)-imidazole-4-carboxamide. Phosphoribosyl-AMP + H2O <=> 5-(5-Phospho-D-ribosylaminoformimino)-1-(5-phosphoribosyl)-imidazole-4-carboxamide (R04037, EC 3.5.4.19). Catalysed by phosphoribosyl-AMP cyclohydrolase / phosphoribosyl-ATP pyrophosphohydrolase: hisIE.
Step 4: 5-(5-Phospho-D-ribosylaminoformimino)-1-(5-phosphoribosyl)-imidazole-4-carboxamide <=> N-(5'-Phospho-D-1'-ribulosylformimino)-5-amino-1-(5''-phospho-D-ribosyl)-4-imidazolecarboxamide (R04640, EC 5.3.1.16). Catalysed by phosphoribosylformimino-5-aminoimidazole carboxamide ribotide isomerase: hisA (ACAN_0629).
Step 5: N-(5'-Phospho-D-1'-ribulosylformimino)-5-amino-1-(5''-phospho-D-ribosyl)-4-imidazolecarboxamide <=> D-erythro-1-(Imidazol-4-yl)glycerol 3-phosphate. N-(5'-Phospho-D-1'-ribulosylformimino)-5-amino-1-(5''-phospho-D-ribosyl)-4-imidazolecarboxamide + L-Glutamine <=> D-erythro-1-(Imidazol-4-yl)glycerol 3-phosphate + 1-(5'-Phosphoribosyl)-5-amino-4-imidazolecarboxamide + L-Glutamate (R04558, EC 4.3.2.10). Catalysed by imidazole glycerol-phosphate synthase subunit HisF: hisF (ACAN_0048); imidazole glycerol-phosphate synthase subunit HisH: hisH (ACAN_0631).
Step 6: D-erythro-1-(Imidazol-4-yl)glycerol 3-phosphate <=> 3-(Imidazol-4-yl)-2-oxopropyl phosphate. D-erythro-1-(Imidazol-4-yl)glycerol 3-phosphate <=> 3-(Imidazol-4-yl)-2-oxopropyl phosphate + H2O (R03457, EC 4.2.1.19). Catalysed by imidazoleglycerol-phosphate dehydratase: hisB (ACAN_1676).
Step 7: 3-(Imidazol-4-yl)-2-oxopropyl phosphate <=> L-Histidinol phosphate. L-Histidinol phosphate + 2-Oxoglutarate <=> 3-(Imidazol-4-yl)-2-oxopropyl phosphate + L-Glutamate (R03243, EC 2.6.1.9). Catalysed by histidinol-phosphate aminotransferase: hisC (ACAN_0345).
Step 8: L-Histidinol phosphate <=> L-Histidinol. L-Histidinol phosphate + H2O <=> L-Histidinol + Orthophosphate (R03013, EC 3.1.3.15). Catalysed by histidinol-phosphatase (PHP family): hisJ (ACAN_2346).
Step 9: L-Histidinol <=> L-Histidinal. L-Histidinol + NAD+ <=> L-Histidinal + NADH + H+ (R03012, EC 1.1.1.23). Catalysed by histidinol dehydrogenase: hisD (ACAN_0531).
Step 10: L-Histidinal <=> L-Histidine. L-Histidinal + H2O + NAD+ <=> L-Histidine + NADH + H+ (R01163, EC 1.1.1.23). Catalysed by histidinol dehydrogenase: hisD.

Lysine biosynthesis, succinyl-DAP pathway, aspartate => lysine (module M00016, complete in this genome):
Step 1: L-Aspartate <=> 4-Phospho-L-aspartate. ATP + L-Aspartate <=> ADP + 4-Phospho-L-aspartate (R00480, EC 2.7.2.4). Catalysed by aspartate kinase: lysC (ACAN_1436), ACAN_1609.
Step 2: 4-Phospho-L-aspartate <=> L-Aspartate 4-semialdehyde. L-Aspartate 4-semialdehyde + Orthophosphate + NADP+ <=> 4-Phospho-L-aspartate + NADPH + H+ (R02291, EC 1.2.1.11). Catalysed by aspartate-semialdehyde dehydrogenase: asd (ACAN_1955).
Step 3: L-Aspartate 4-semialdehyde <=> (2S,4S)-4-Hydroxy-2,3,4,5-tetrahydrodipicolinate. L-Aspartate 4-semialdehyde + Pyruvate <=> (2S,4S)-4-Hydroxy-2,3,4,5-tetrahydrodipicolinate + H2O (R10147, EC 4.3.3.7). Catalysed by 4-hydroxy-tetrahydrodipicolinate synthase: dapA (ACAN_1827).
Step 4: (2S,4S)-4-Hydroxy-2,3,4,5-tetrahydrodipicolinate <=> 2,3,4,5-Tetrahydrodipicolinate. 2,3,4,5-Tetrahydrodipicolinate + NAD+ + H2O <=> (2S,4S)-4-Hydroxy-2,3,4,5-tetrahydrodipicolinate + NADH + H+ (R04198, EC 1.17.1.8). Catalysed by 4-hydroxy-tetrahydrodipicolinate reductase: dapB (ACAN_0362). Alternatively: 2,3,4,5-Tetrahydrodipicolinate + NADP+ + H2O <=> (2S,4S)-4-Hydroxy-2,3,4,5-tetrahydrodipicolinate + NADPH + H+ (R04199, EC 1.17.1.8). Catalysed by 4-hydroxy-tetrahydrodipicolinate reductase: dapB.
Step 5: 2,3,4,5-Tetrahydrodipicolinate <=> N-Succinyl-2-L-amino-6-oxoheptanedioate. Succinyl-CoA + 2,3,4,5-Tetrahydrodipicolinate + H2O <=> CoA + N-Succinyl-2-L-amino-6-oxoheptanedioate (R04365, EC 2.3.1.117). Catalysed by 2,3,4,5-tetrahydropyridine-2,6-dicarboxylate N-succinyltransferase: dapD (ACAN_1169).
Step 6: N-Succinyl-2-L-amino-6-oxoheptanedioate <=> N-Succinyl-LL-2,6-diaminoheptanedioate. N-Succinyl-LL-2,6-diaminoheptanedioate + 2-Oxoglutarate <=> N-Succinyl-2-L-amino-6-oxoheptanedioate + L-Glutamate (R04475, EC 2.6.1.17). Catalysed by acetylornithine/N-succinyldiaminopimelate aminotransferase: argD (ACAN_2449).
Step 7: N-Succinyl-LL-2,6-diaminoheptanedioate <=> LL-2,6-Diaminoheptanedioate. N-Succinyl-LL-2,6-diaminoheptanedioate + H2O <=> Succinate + LL-2,6-Diaminoheptanedioate (R02734, EC 3.5.1.18). Catalysed by succinyl-diaminopimelate desuccinylase: dapE (ACAN_1270).
Step 8: LL-2,6-Diaminoheptanedioate <=> meso-2,6-Diaminoheptanedioate (R02735, EC 5.1.1.7). Catalysed by diaminopimelate epimerase: dapF (ACAN_0158).
Step 9: meso-2,6-Diaminoheptanedioate <=> L-Lysine. meso-2,6-Diaminoheptanedioate <=> L-Lysine + CO2 (R00451, EC 4.1.1.20). Catalysed by diaminopimelate decarboxylase: lysA (ACAN_0342).

Methionine biosynthesis, aspartate => homoserine => methionine (module M00017, complete in this genome):
Step 1: L-Aspartate <=> 4-Phospho-L-aspartate. Reaction R00480 (lysC, ACAN_1609), as in step 1 of module M00016.
Step 2: 4-Phospho-L-aspartate <=> L-Aspartate 4-semialdehyde. Reaction R02291 (asd), as in step 2 of module M00016.
Step 3: L-Aspartate 4-semialdehyde <=> L-Homoserine. L-Homoserine + NAD+ <=> L-Aspartate 4-semialdehyde + NADH + H+ (R01773, EC 1.1.1.3). Catalysed by homoserine dehydrogenase: hom (ACAN_0107). Alternatively: L-Homoserine + NADP+ <=> L-Aspartate 4-semialdehyde + NADPH + H+ (R01775, EC 1.1.1.3). Catalysed by homoserine dehydrogenase: hom.
Step 4: L-Homoserine <=> O-Succinyl-L-homoserine. Succinyl-CoA + L-Homoserine <=> CoA + O-Succinyl-L-homoserine (R01777, EC 2.3.1.46). Catalysed by homoserine O-acetyltransferase/O-succinyltransferase: metX (ACAN_1214).
Step 5: O-Succinyl-L-homoserine <=> L-Cystathionine. O-Succinyl-L-homoserine + L-Cysteine <=> L-Cystathionine + Succinate (R03260, EC 2.5.1.48). Catalysed by cystathionine gamma-synthase: ACAN_0788.
Step 6: From the product of step 3: L-Homoserine <=> O-Phospho-L-homoserine. ATP + L-Homoserine <=> ADP + O-Phospho-L-homoserine (R01771, EC 2.7.1.39). Catalysed by homoserine kinase: thrB (ACAN_0391); homoserine kinase type II: ACAN_1527.
Step 7: O-Phospho-L-homoserine <=> L-Cystathionine. Reaction R13363. No gene is listed for this step.
Step 8: L-Cystathionine <=> L-Homocysteine. L-Cystathionine + H2O <=> L-Homocysteine + Ammonia + Pyruvate (R01286, EC 4.4.1.13). Catalysed by cysteine-S-conjugate beta-lyase: metC (ACAN_0789); cysteine-S-conjugate beta-lyase: ACAN_2370.
Step 9: L-Homocysteine <=> L-Methionine. 5-Methyltetrahydrofolate + L-Homocysteine <=> Tetrahydrofolate + L-Methionine (R00946, EC 2.1.1.13). Catalysed by 5-methyltetrahydrofolate--homocysteine methyltransferase: metH (ACAN_0183). Alternatively: 5-Methyltetrahydropteroyltri-L-glutamate + L-Homocysteine <=> Tetrahydropteroyltri-L-glutamate + L-Methionine (R04405, EC 2.1.1.14). Catalysed by 5-methyltetrahydropteroyltriglutamate--homocysteine methyltransferase: metE (ACAN_1772).

Deoxyribonucleotide biosynthesis, ADP/GDP/CDP/UDP => dATP/dGTP/dCTP/dUTP (module M00053, complete in this genome):
Step 1: ADP <=> dADP. dADP + Thioredoxin disulfide + H2O <=> Thioredoxin + ADP (R02017, EC 1.17.4.1). Catalysed by ribonucleoside-diphosphate reductase alpha chain: nrdA (ACAN_0016); ribonucleoside-diphosphate reductase beta chain: nrdB (ACAN_0017).
Step 2: dADP <=> dATP. ATP + dADP <=> ADP + dATP (R01137, EC 2.7.4.6). Catalysed by nucleoside-diphosphate kinase: ndk (ACAN_2434).
Step 3: New starting compound: GDP <=> dGDP. dGDP + Thioredoxin disulfide + H2O <=> GDP + Thioredoxin (R02019, EC 1.17.4.1). Catalysed by ribonucleoside-diphosphate reductase alpha chain: nrdA; ribonucleoside-diphosphate reductase beta chain: nrdB.
Step 4: dGDP <=> dGTP. ATP + dGDP <=> ADP + dGTP (R01857, EC 2.7.4.6). Catalysed by nucleoside-diphosphate kinase: ndk.
Step 5: New starting compound: CDP <=> dCDP. dCDP + Thioredoxin disulfide + H2O <=> Thioredoxin + CDP (R02024, EC 1.17.4.1). Catalysed by ribonucleoside-diphosphate reductase alpha chain: nrdA; ribonucleoside-diphosphate reductase beta chain: nrdB.
Step 6: dCDP <=> dCTP. ATP + dCDP <=> ADP + dCTP (R02326, EC 2.7.4.6). Catalysed by nucleoside-diphosphate kinase: ndk.
Step 7: New starting compound: UDP <=> dUDP. dUDP + Thioredoxin disulfide + H2O <=> Thioredoxin + UDP (R02018, EC 1.17.4.1). Catalysed by ribonucleoside-diphosphate reductase alpha chain: nrdA; ribonucleoside-diphosphate reductase beta chain: nrdB.
Step 8: dUDP <=> dUTP. ATP + dUDP <=> ADP + dUTP (R02331, EC 2.7.4.6). Catalysed by nucleoside-diphosphate kinase: ndk.

Gluconeogenesis, oxaloacetate => fructose-6P (module M00003, complete in this genome):
Step 1: Oxaloacetate <=> Phosphoenolpyruvate. ATP + Oxaloacetate <=> ADP + Phosphoenolpyruvate + CO2 (R00341, EC 4.1.1.49). Catalysed by phosphoenolpyruvate carboxykinase (ATP): pckA (ACAN_1415).
Step 2: Phosphoenolpyruvate <=> 2-Phospho-D-glycerate. 2-Phospho-D-glycerate <=> Phosphoenolpyruvate + H2O (R00658, EC 4.2.1.11). Catalysed by enolase 1/2/3: eno (ACAN_2674).
Step 3: 2-Phospho-D-glycerate <=> 3-Phospho-D-glycerate (R01518, EC 5.4.2.12). Catalysed by 2,3-bisphosphoglycerate-independent phosphoglycerate mutase: pgm (ACAN_2341).
Step 4: 3-Phospho-D-glycerate <=> 3-Phospho-D-glyceroyl phosphate. ATP + 3-Phospho-D-glycerate <=> ADP + 3-Phospho-D-glyceroyl phosphate (R01512, EC 2.7.2.3). Catalysed by phosphoglycerate kinase: pgk (ACAN_0339).
Step 5: 3-Phospho-D-glyceroyl phosphate <=> D-Glyceraldehyde 3-phosphate. D-Glyceraldehyde 3-phosphate + Orthophosphate + NAD+ <=> 3-Phospho-D-glyceroyl phosphate + NADH + H+ (R01061, EC 1.2.1.12). Catalysed by glyceraldehyde 3-phosphate dehydrogenase (phosphorylating): gapA (ACAN_0338).
Step 6: D-Glyceraldehyde 3-phosphate <=> Glycerone phosphate (R01015, EC 5.3.1.1). Catalysed by triosephosphate isomerase (TIM): tpiA (ACAN_0340).
Step 7: Glycerone phosphate + D-Glyceraldehyde 3-phosphate <=> D-Fructose 1,6-bisphosphate. D-Fructose 1,6-bisphosphate <=> Glycerone phosphate + D-Glyceraldehyde 3-phosphate (R01068, EC 4.1.2.13). Catalysed by fructose-bisphosphate aldolase, class II: fbaA (ACAN_0522).
Step 8: D-Fructose 1,6-bisphosphate <=> D-Fructose 6-phosphate. D-Fructose 1,6-bisphosphate + H2O <=> D-Fructose 6-phosphate + Orthophosphate (R00762, EC 3.1.3.11). Catalysed by fructose-1,6-bisphosphatase I: fbp (ACAN_1423).

PreQ1 biosynthesis, GTP => 7-Aminomethyl-7-deazaguanine (module M00988, complete in this genome):
Step 1: GTP <=> Formamidopyrimidine nucleoside triphosphate. GTP + H2O <=> Formamidopyrimidine nucleoside triphosphate (R00428, EC 3.5.4.16). Catalysed by GTP cyclohydrolase IA: folE (ACAN_2149); GTP cyclohydrolase I: ACAN_2287.
Step 2: Formamidopyrimidine nucleoside triphosphate <=> 2,5-Diaminopyrimidine nucleoside triphosphate. Formamidopyrimidine nucleoside triphosphate + H2O <=> 2,5-Diaminopyrimidine nucleoside triphosphate + Formate (R05046, EC 3.5.4.16). Catalysed by GTP cyclohydrolase IA: folE; GTP cyclohydrolase I: ACAN_2287.
Step 3: 2,5-Diaminopyrimidine nucleoside triphosphate <=> 2,5-Diamino-6-(5'-triphosphoryl-3',4'-trihydroxy-2'-oxopentyl)-amino-4-oxopyrimidine (R05048, EC 3.5.4.16). Catalysed by GTP cyclohydrolase IA: folE; GTP cyclohydrolase I: ACAN_2287.
